# Pyruvate metabolism - Corynebacterium pseudotuberculosis P54B96
KEGG pathway cpp00620
Organism: Corynebacterium pseudotuberculosis P54B96 (Prokaryotes > Bacteria > Actinomycetota > Corynebacterium)
Projected from a reference pathway through KEGG orthologs, so not all of it need apply to this organism.
Class: Metabolism > Carbohydrate metabolism

Phosphate acetyltransferase-acetate kinase pathway, acetyl-CoA => acetate (module M00579, complete in this genome):
1. Acetyl-CoA <=> Acetyl phosphate. Acetyl-CoA + Orthophosphate <=> CoA + Acetyl phosphate (R00230, EC 2.3.1.8). Catalysed by phosphate acetyltransferase: eutD (CpP54B96_1863).
2. Acetyl phosphate <=> Acetate. ATP + Acetate <=> ADP + Acetyl phosphate (R00315, EC 2.7.2.1). Catalysed by acetate kinase: ackA (CpP54B96_1862).

CAM (Crassulacean acid metabolism), dark (module M00168, complete in this genome):
1. Phosphoenolpyruvate + CO2 => Oxaloacetate. Orthophosphate + Oxaloacetate <=> H2O + Phosphoenolpyruvate + CO2 (R00345, EC 4.1.1.31). Catalysed by phosphoenolpyruvate carboxylase: ppc (CpP54B96_1123).
2. Oxaloacetate <=> (S)-Malate. (S)-Malate + NAD+ <=> Oxaloacetate + NADH + H+ (R00342, EC 1.1.1.37). Catalysed by malate dehydrogenase: mdh (CpP54B96_1622).

Further reactions:
- Pyruvate + Thiamin diphosphate => 2-(alpha-Hydroxyethyl)thiamine diphosphate. Pyruvate + Thiamin diphosphate <=> 2-(alpha-Hydroxyethyl)thiamine diphosphate + CO2 (R00014, EC 1.2.4.1). Catalysed by pyruvate dehydrogenase E1 component: aceE (CpP54B96_1525).
- 2-(alpha-Hydroxyethyl)thiamine diphosphate + Enzyme N6-(lipoyl)lysine <=> [Dihydrolipoyllysine-residue acetyltransferase] S-acetyldihydrolipoyllysine + Thiamin diphosphate (R03270, EC 1.2.4.1). Catalysed by pyruvate dehydrogenase E1 component: aceE.
- Enzyme N6-(dihydrolipoyl)lysine <=> Enzyme N6-(lipoyl)lysine. Enzyme N6-(dihydrolipoyl)lysine + NAD+ <=> Enzyme N6-(lipoyl)lysine + NADH + H+ (R07618, EC 1.8.1.4). Catalysed by dihydrolipoyl dehydrogenase: lpd (CpP54B96_0244).
- Phosphoenolpyruvate => Pyruvate. ATP + Pyruvate <=> ADP + Phosphoenolpyruvate (R00200, EC 2.7.1.40). Catalysed by pyruvate kinase: pyk (CpP54B96_1369).
- Acetyl phosphate => Acetate. Acetyl phosphate + H2O <=> Acetate + Orthophosphate (R00317, EC 3.6.1.7). Catalysed by acylphosphatase: acyP (CpP54B96_1354).
- Acetyl-CoA + Formate <=> Pyruvate. Acetyl-CoA + Formate <=> CoA + Pyruvate (R00212, EC 2.3.1.54). Catalysed by formate C-acetyltransferase: pflB (CpP54B96_0256).
- Pyruvate => Oxaloacetate. ATP + Pyruvate + HCO3- <=> ADP + Orthophosphate + Oxaloacetate (R00344, EC 6.4.1.1). Catalysed by pyruvate carboxylase: pyc (CpP54B96_0480).
- Pyruvate => Acetate. Pyruvate + Ubiquinone + H2O <=> Acetate + Ubiquinol + CO2 (R03145, EC 1.2.5.1). Catalysed by pyruvate dehydrogenase (quinone): ilvB1 (CpP54B96_1777).
- Acetate <=> Acetyl-CoA. Succinyl-CoA + Acetate <=> Acetyl-CoA + Succinate (R10343, EC 2.8.3.18). Catalysed by succinyl-CoA:acetate CoA-transferase: cat1 (CpP54B96_1736).
- Acetyl-CoA => Malonyl-CoA. ATP + Acetyl-CoA + HCO3- <=> ADP + Orthophosphate + Malonyl-CoA (R00742, EC 6.4.1.2). Catalysed by acetyl-CoA/propionyl-CoA/long-chain acyl-CoA carboxylase, biotin carboxylase, biotin carboxyl carrier protein: accBC (CpP54B96_0483).
- Acetyl-CoA => alpha-Isopropylmalate. alpha-Isopropylmalate + CoA <=> Acetyl-CoA + 3-Methyl-2-oxobutanoic acid + H2O (R01213, EC 2.3.3.13). Catalysed by 2-isopropylmalate synthase: leuA (CpP54B96_0163).
- Phosphoenolpyruvate => Pyruvate. Nucleoside triphosphate + Pyruvate <=> NDP + Phosphoenolpyruvate (R02320, EC 2.7.1.40). Catalysed by pyruvate kinase: pyk.
- Oxaloacetate <=> Phosphoenolpyruvate. GTP + Oxaloacetate <=> GDP + Phosphoenolpyruvate + CO2 (R00431, EC 4.1.1.32). Catalysed by phosphoenolpyruvate carboxykinase (GTP): pckG (CpP54B96_1973).
- Oxaloacetate <=> Phosphoenolpyruvate. ITP + Oxaloacetate <=> IDP + Phosphoenolpyruvate + CO2 (R00726, EC 4.1.1.32). Catalysed by phosphoenolpyruvate carboxykinase (GTP): pckG.
- (S)-Malate <=> Fumarate. (S)-Malate <=> Fumarate + H2O (R01082, EC 4.2.1.2). Catalysed by fumarate hydratase, class II: fumC (CpP54B96_0748).
- (S)-Malate <=> Oxaloacetate. (S)-Malate + FAD <=> Oxaloacetate + FADH2 (R01257, EC 1.1.5.4). Catalysed by malate dehydrogenase (quinone): mqo (CpP54B96_1315).
- (S)-Lactate <=> Pyruvate. (S)-Lactate + NAD+ <=> Pyruvate + NADH + H+ (R00703, EC 1.1.1.27). Catalysed by L-lactate dehydrogenase: ldh (CpP54B96_0306), ldh (CpP54B96_2023).
- Ethanol <=> Acetaldehyde. Ethanol + NAD+ <=> Acetaldehyde + NADH + H+ (R00754, EC 1.1.1.1). Catalysed by alcohol dehydrogenase, propanol-preferring: adhA (CpP54B96_1922).
- (R)-S-Lactoylglutathione => (R)-Lactate. (R)-S-Lactoylglutathione + H2O <=> Glutathione + (R)-Lactate (R01736, EC 3.1.2.6). Catalysed by hydroxyacylglutathione hydrolase: gloB1 (CpP54B96_1184).

Modules complete in this genome:
- Phosphate acetyltransferase-acetate kinase pathway, acetyl-CoA => acetate (M00579)
- CAM (Crassulacean acid metabolism), dark (M00168)
